Cardiolipin Biosynthesis CL(18:0/20:4(5Z,8Z,11Z,14Z)/16:0/20:5(5Z,8Z,11Z,14Z,17Z)) (SMP0335293)

Organism: Mus musculus
Category: Metabolite Pathway / Metabolic

Summary
Cardiolipin (CL) is an important component of the inner mitochondrial membrane where it constitutes about 20% of the total lipid composition. It is essential for the optimal function of numerous enzymes that are involved in mitochondrial energy metabolism (Wikipedia). Cardiolipin biosynthesis occurs mainly in the mitochondria, but there also exists an alternative synthesis route for CDP-diacylglycerol that takes place in the endoplasmic reticulum. This second route may supplement this pathway. All membrane-localized enzymes are coloured dark green in the image. First, dihydroxyacetone phosphate (or glycerone phosphate) from glycolysis is used by the cytosolic enzyme glycerol-3-phosphate dehydrogenase [NAD(+)] to synthesize sn-glycerol 3-phosphate. Second, the mitochondrial outer membrane enzyme glycerol-3-phosphate acyltransferase esterifies an acyl-group to the sn-1 position of sn-glycerol 3-phosphate to form 1-acyl-sn-glycerol 3-phosphate (lysophosphatidic acid or LPA). Third, the enzyme 1-acyl-sn-glycerol-3-phosphate acyltransferase converts LPA into phosphatidic acid (PA or 1,2-diacyl-sn-glycerol 3-phosphate) by esterifying an acyl-group to the sn-2 position of the glycerol backbone. PA is then transferred to the inner mitochondrial membrane to continue cardiolipin synthesis. Fourth, magnesium-dependent phosphatidate cytidylyltransferase catalyzes the conversion of PA into CDP-diacylglycerol. Fifth, CDP-diacylglycerol--glycerol-3-phosphate 3-phosphatidyltransferase synthesizes phosphatidylglycerophosphate (PGP). Sixth, phosphatidylglycerophosphatase and protein-tyrosine phosphatase dephosphorylates PGP to form phosphatidylglycerol (PG). Last, cardiolipin synthase catalyzes the synthesis of cardiolipin by transferring a phosphatidyl group from a second CDP-diacylglycerol to PG. It requires a divalent metal cation cofactor.

References
PMID 3027100, PMID 3755721, PMID 3015943, PMID 1721057, PMID 16682971, PMID 16141072